One subsystem of blankName (kaist-sbml/BtaSBML2964), a genome-scale metabolic model of Homo sapiens: 550 reactions and 40 genes (part 3 of 3).

371. release of 3-hydroxy-lovastatin acid form into bile
   ATP [cytosol] + H2O [cytosol] + 3''-hydroxy-lovastatin acid form [cytosol] => ADP [cytosol] + H+ [cytosol] + Pi [cytosol] + 3''-hydroxy-lovastatin acid form [extracellular]
   Evidence: PMID 1929403

372. conversion of 3-hydroxy simvastatin lactone to acid form, EC 3.1.1.2
   H2O + 3'-hydroxy-simvastatin-lactone form => H+ + 3'-hydroxy-simvastatin-acid form  (cytosol)
   Genes: PON3
   Evidence: PMID 1976071, 9321523

373. efflux of 3-hydroxy-simvastatin-acid form into bile
   ATP [cytosol] + H2O [cytosol] + 3'-hydroxy-simvastatin-acid form [cytosol] => ADP [cytosol] + H+ [cytosol] + Pi [cytosol] + 3'-hydroxy-simvastatin-acid form [extracellular]
   Evidence: PMID 19482594, 16321621, 15497697
   Note: ISBN:9780071769396

374. acid catalyzed rearrangement of 6-beta-hydroxy-simvastatin to 3-hydroxy simvastatin, EC 1.14.13.-, 1.14.14.1
   6'-beta-hydroxy simvastatin lactone => 3'-hydroxy-simvastatin-lactone form  (endoplasmic reticulum)
   Genes: CYP2D6 [CYP2D14] or CYP3A4 [CYP3A74]
   Evidence: PMID 9321523, 9804052, 1976071, 1971563, 15998357, 9217719, 16388406

375. 3HSMVitr
   3'-hydroxy-simvastatin-lactone form [endoplasmic reticulum] <=> 3'-hydroxy-simvastatin-lactone form [cytosol]

376. oxidation of acetaminophen to 3-OH-acetaminophen in hepatocytes, EC 1.14.13.-
   H+ + NADPH + O2 + acetaminophen/paracetamol => H2O + NADP+ + 3-hydroxy-acetaminophen  (endoplasmic reticulum)
   Genes: CYP2E1
   Evidence: PMID 27147854, 11095574

377. excretion of 4-beta-OH-gliclazide into bile
   ATP [cytosol] + H2O [cytosol] + 4-beta-OH-gliclazide [cytosol] => ADP [cytosol] + H+ [cytosol] + Pi [cytosol] + 4-beta-OH-gliclazide [extracellular]
   Evidence: PMID 1794262

378. excretion of 4-beta-OH-gliclazide into hepatic vein
   4-beta-OH-gliclazide [cytosol] <=> 4-beta-OH-gliclazide [extracellular]
   Evidence: PMID 8825191

379. oxidation of gliclazide to 4-beta-OH-gliclazide in hepatocytes
   H+ + NADPH + O2 + Gliclazide => H2O + NADP+ + 4-beta-OH-gliclazide  (endoplasmic reticulum)
   Evidence: PMID 18204476, 1794262, 17517049, 8825191, 3984386

380. 4BHGLZitr
   4-beta-OH-gliclazide [endoplasmic reticulum] <=> 4-beta-OH-gliclazide [cytosol]

381. efflux of 4-OH-midazolam-glucuronide into hepatic vein
   4-OH-midazolam-glucuronide [cytosol] <=> 4-OH-midazolam-glucuronide [extracellular]
   Evidence: PMID 18256203, 7199324

382. glucuronidation of 4-OH-midazolam in enterocytes
   UDP-glucuronate + 4-OH-midazolam => H+ + UDP + 4-OH-midazolam-glucuronide  (endoplasmic reticulum)
   Genes: UGT2B4 [LOC615303]
   Evidence: PMID 8689807, 3196361, 8185679, 18256203, 17998299

383. 4HMDGLUCitr
   4-OH-midazolam-glucuronide [endoplasmic reticulum] <=> 4-OH-midazolam-glucuronide [cytosol]

384. oxidation of midazolam to 4-OH-midazolam in hepatocytes, EC 1.14.13.-, 1.14.14.1
   H+ + NADPH + O2 + Midazolam => H2O + NADP+ + 4-OH-midazolam  (endoplasmic reticulum)
   Genes: CYP3A4 [CYP3A74]
   Evidence: PMID 8689807, 3196361, 8185679, 18256203, 17635335

385. 4OHMDZitr
   4-OH-midazolam [endoplasmic reticulum] <=> 4-OH-midazolam [cytosol]

386. efflux of 4-OH-midazolam into hepatic vein
   4-OH-midazolam [cytosol] <=> 4-OH-midazolam [extracellular]
   Evidence: PMID 18256203, 7199324

387. excretion of 6-alpha-OH-gliclazide into bile
   ATP [cytosol] + H2O [cytosol] + 6-alpha-OH-gliclazide [cytosol] => ADP [cytosol] + H+ [cytosol] + Pi [cytosol] + 6-alpha-OH-gliclazide [extracellular]
   Evidence: PMID 1794262

388. excretion of 6-alpha-OH-gliclazide into hepatic vein
   6-alpha-OH-gliclazide [cytosol] <=> 6-alpha-OH-gliclazide [extracellular]
   Evidence: PMID 8825191

389. oxidation of gliclazide to 6-alpha-OH-gliclazide in hepatocytes
   H+ + NADPH + O2 + Gliclazide => H2O + NADP+ + 6-alpha-OH-gliclazide  (endoplasmic reticulum)
   Evidence: PMID 18204476, 1794262, 17517049, 8825191, 3984386

390. 6AHGLZitr
   6-alpha-OH-gliclazide [endoplasmic reticulum] <=> 6-alpha-OH-gliclazide [cytosol]

391. excretion of 6-beta-OH-gliclazide into bile
   ATP [cytosol] + H2O [cytosol] + 6-beta-OH-gliclazide [cytosol] => ADP [cytosol] + H+ [cytosol] + Pi [cytosol] + 6-beta-OH-gliclazide [extracellular]
   Evidence: PMID 1794262

392. excretion of 6-beta-OH-gliclazide into hepatic vein
   6-beta-OH-gliclazide [cytosol] <=> 6-beta-OH-gliclazide [extracellular]
   Evidence: PMID 8825191

393. excretion of 6-beta-OH-gliclazide-glucuronide into bile
   ATP [cytosol] + H2O [cytosol] + 6-beta-OH-gliclazide-glucuronide [cytosol] => ADP [cytosol] + H+ [cytosol] + Pi [cytosol] + 6-beta-OH-gliclazide-glucuronide [extracellular]
   Evidence: PMID 1794262

394. excretion of 6-beta-OH-gliclazide-glucuronide into hepatic vein
   6-beta-OH-gliclazide-glucuronide [cytosol] <=> 6-beta-OH-gliclazide-glucuronide [extracellular]
   Evidence: PMID 8825191

395. glucuronidation of 6-beta-OH-gliclazide-glucuronide in hepatocytes
   UDP-glucuronate + 6-beta-OH-gliclazide => H+ + UDP + 6-beta-OH-gliclazide-glucuronide  (endoplasmic reticulum)
   Evidence: PMID 3984386

396. 6BHGLZGLCitr
   6-beta-OH-gliclazide-glucuronide [endoplasmic reticulum] <=> 6-beta-OH-gliclazide-glucuronide [cytosol]

397. oxidation of gliclazide to 6-beta-OH-gliclazide in hepatocytes, EC 1.14.13.-, 1.14.14.1
   H+ + NADPH + O2 + Gliclazide => H2O + NADP+ + 6-beta-OH-gliclazide  (endoplasmic reticulum)
   Genes: CYP2D6 [CYP2D14]
   Evidence: PMID 18204476, 1794262, 17517049, 8825191, 3984386

398. 6BHGLZitr
   6-beta-OH-gliclazide [endoplasmic reticulum] <=> 6-beta-OH-gliclazide [cytosol]

399. oxidation of 6-exomethylene simvastatin to 6-beta-hydroxy carboxy simvastatin lactone form, EC 1.14.13.-, 1.14.14.1
   NADPH + 2 O2 + 6'-exomethylene-simvastatin-lactone form => H2O2 + NADP+ + 6'-beta-carboxy-simvastatin-lactone form  (endoplasmic reticulum)
   Genes: CYP2D6 [CYP2D14] or CYP3A4 [CYP3A74]
   Evidence: PMID 9321523, 9804052, 1976071, 1971563, 15998357, 9217719, 16388406

400. oxidation of 6-exomethylene simvastatin to 6-beta-hydroxy methyl simvastatin, EC 1.14.13.-, 1.14.14.1
   H+ + H2O + NADPH + O2 + 6'-exomethylene-simvastatin-lactone form => H2O2 + NADP+ + 6'-beta-hydroxy-methyl-simvastatin-lactone form  (endoplasmic reticulum)
   Genes: CYP2D6 [CYP2D14] or CYP3A4 [CYP3A74]
   Evidence: PMID 9321523, 9804052, 1976071, 1971563, 15998357, 9217719, 16388406

401. conversion of 6-beta-hydroxy simvastatin lactone to acid form, EC 3.1.1.2
   H2O + 6'-beta-hydroxy simvastatin lactone => H+ + 6'-beta-hydroxy simvastatin acid  (cytosol)
   Genes: PON3
   Evidence: PMID 1976071, 9321523

402. efflux of 6-beta-hydroxy simvastatin acid into bile
   ATP [cytosol] + H2O [cytosol] + 6'-beta-hydroxy simvastatin acid [cytosol] => ADP [cytosol] + H+ [cytosol] + Pi [cytosol] + 6'-beta-hydroxy simvastatin acid [extracellular]
   Evidence: PMID 19482594, 16321621, 15497697
   Note: ISBN:9780071769396

403. oxidation of simvastatin to 6-beta-hydroxy simvastatin, EC 1.14.13.-, 1.14.14.1
   H+ + NADPH + O2 + simvastatin lactone form => H2O + NADP+ + 6'-beta-hydroxy simvastatin lactone  (endoplasmic reticulum)
   Genes: CYP2D6 [CYP2D14] or CYP3A4 [CYP3A74]
   Evidence: PMID 9321523, 9804052, 1976071, 1971563, 15998357, 9217719, 16388406

404. 6HSMVitr
   6'-beta-hydroxy simvastatin lactone [endoplasmic reticulum] <=> 6'-beta-hydroxy simvastatin lactone [cytosol]

405. oxidation of simvastatin to 6-exomethylene lactone form, EC 1.14.13.-, 1.14.14.1
   H+ + NADPH + O2 + simvastatin lactone form => 2 H2O + NADP+ + 6'-exomethylene-simvastatin-lactone form  (endoplasmic reticulum)
   Genes: CYP2D6 [CYP2D14] or CYP3A4 [CYP3A74]
   Evidence: PMID 9321523, 9804052, 1976071, 1971563, 15998357, 9217719, 16388406

406. excretion of 7-alpha-OH-gliclazide into bile
   ATP [cytosol] + H2O [cytosol] + 7-alpha-OH-gliclazide [cytosol] => ADP [cytosol] + H+ [cytosol] + Pi [cytosol] + 7-alpha-OH-gliclazide [extracellular]
   Evidence: PMID 1794262

407. excretion of 7-alpha-OH-gliclazide into hepatic vein
   7-alpha-OH-gliclazide [cytosol] <=> 7-alpha-OH-gliclazide [extracellular]
   Evidence: PMID 8825191

408. oxidation of gliclazide to 7-alpha-OH-gliclazide in hepatocytes
   H+ + NADPH + O2 + Gliclazide => H2O + NADP+ + 7-alpha-OH-gliclazide  (endoplasmic reticulum)
   Evidence: PMID 18204476, 1794262, 17517049, 8825191, 3984386

409. 7AHGLZitr
   7-alpha-OH-gliclazide [endoplasmic reticulum] <=> 7-alpha-OH-gliclazide [cytosol]

410. efflux of acetaminophen by P-gp from the enterocytes into lumen, EC 3.6.3.44
   ATP [cytosol] + H2O [cytosol] + acetaminophen/paracetamol [cytosol] => ADP [cytosol] + H+ [cytosol] + Pi [cytosol] + acetaminophen/paracetamol [extracellular]
   Genes: ABCB1
   Evidence: PMID 16930294, 20955690

411. uptake of acetaminophen by enterocytes
   acetaminophen/paracetamol [extracellular] <=> acetaminophen/paracetamol [cytosol]
   Evidence: PMID 8165189, 34689

412. ACMPitr
   acetaminophen/paracetamol [cytosol] <=> acetaminophen/paracetamol [endoplasmic reticulum]

413. glucuronidation of acetaminophen in hepatocytes, EC 2.4.1.17
   UDP-glucuronate + acetaminophen/paracetamol => H+ + UDP + Acetaminophen glucuronide  (endoplasmic reticulum)
   Genes: UGT1A6 and UGT1A1
   Evidence: PMID 11714888, 11215692

414. ACMPGLUitr
   Acetaminophen glucuronide [endoplasmic reticulum] <=> Acetaminophen glucuronide [cytosol]

415. efflux of acetaminophen-glucuronide-conjugate from enterocytes into portal blood
   ATP [cytosol] + H2O [cytosol] + Acetaminophen glucuronide [cytosol] => ADP [cytosol] + H+ [cytosol] + Pi [cytosol] + Acetaminophen glucuronide [extracellular]
   Genes: ABCC3
   Note: https://link.springer.com/chapter/10.1007/978-1-4419-0840-7_2

416. uptake of acetaminophen-glucuronide-conjugate by the hepatocytes
   ATP [cytosol] + H2O [cytosol] + Acetaminophen glucuronide [extracellular] => ADP [cytosol] + H+ [cytosol] + Pi [cytosol] + Acetaminophen glucuronide [cytosol]
   Genes: ABCC3
   Note: https://link.springer.com/chapter/10.1007/978-1-4419-0840-7_2

417. NAPQIhr
   H+ + NADPH + O2 + acetaminophen/paracetamol => 2 H2O + NADP+ + NAPQI  (endoplasmic reticulum)

418. TMACMPhr
   5 H+ + 6 NADPH + O2 + SAM + NAPQI + PAPS => 5 H2O + 6 NADP+ + SAH + thiomethyl-conjugate-acetaminophen + PAP  (endoplasmic reticulum)

419. glucuronidation of thiomethyl-acetaminophen conjugate in hepatocytes
   UDP-glucuronate + thiomethyl-conjugate-acetaminophen => H+ + UDP + glucuronide-thiomethyl-acetaminophen conjugate  (endoplasmic reticulum)
   Evidence: PMID 1026559

420. formation of thiomethyl-sulphoxide-conjugate of acetaminophen in hepatocytes
   H+ + NADPH + O2 + thiomethyl-conjugate-acetaminophen => H2O + NADP+ + thiomethyl-sulphoxide-conjugate-acetaminophen  (endoplasmic reticulum)
   Evidence: PMID 11215692

421. glucuronidation of thiomethyl-sulphoxide-conjugate of acetaminophen in hepatocytes
   UDP-glucuronate + thiomethyl-sulphoxide-conjugate-acetaminophen => H+ + UDP + thiomethyl-sulphoxide-acetaminophen-glucuronide  (endoplasmic reticulum)
   Evidence: PMID 1026559

422. THSACMPitr
   thiomethyl-sulphoxide-conjugate-acetaminophen [endoplasmic reticulum] <=> thiomethyl-sulphoxide-conjugate-acetaminophen [cytosol]

423. TMACMPitr
   thiomethyl-conjugate-acetaminophen [endoplasmic reticulum] <=> thiomethyl-conjugate-acetaminophen [cytosol]

424. uptake of acetaminophen by the hepatocytes
   ATP [cytosol] + H2O [cytosol] + acetaminophen/paracetamol [extracellular] => ADP [cytosol] + H+ [cytosol] + Pi [cytosol] + acetaminophen/paracetamol [cytosol]
   Genes: ABCC3
   Note: https://link.springer.com/chapter/10.1007/978-1-4419-0840-7_2

425. uptake of acetaminophen-glutathione-conjugate into the enterocytes
   acetaminophen-glutathione-conjugate [extracellular] <=> acetaminophen-glutathione-conjugate [cytosol]
   Evidence: PMID 533560

426. efflux of acetaminophen-glutathione-conjugate from enterocytes into portal blood
   ATP [cytosol] + H2O [cytosol] + acetaminophen-glutathione-conjugate [cytosol] => ADP [cytosol] + H+ [cytosol] + Pi [cytosol] + acetaminophen-glutathione-conjugate [extracellular]
   Genes: ABCC3
   Note: https://link.springer.com/chapter/10.1007/978-1-4419-0840-7_2

427. uptake of acetaminophen-glutathione-conjugate by the hepatocytes
   ATP [cytosol] + H2O [cytosol] + acetaminophen-glutathione-conjugate [extracellular] => ADP [cytosol] + H+ [cytosol] + Pi [cytosol] + acetaminophen-glutathione-conjugate [cytosol]
   Genes: ABCC3
   Note: https://link.springer.com/chapter/10.1007/978-1-4419-0840-7_2

428. ACMPGLUTitr
   acetaminophen-glutathione-conjugate [cytosol] <=> acetaminophen-glutathione-conjugate [endoplasmic reticulum]

429. ACMPGLUTTRsc
   acetaminophen-glutathione-conjugate => glutamate + cysteine-conjugate-acetaminophen + glycine  (endoplasmic reticulum)

430. GLYitr
   glycine [endoplasmic reticulum] <=> glycine [cytosol]

431. CYSACMPitr
   cysteine-conjugate-acetaminophen [endoplasmic reticulum] <=> cysteine-conjugate-acetaminophen [cytosol]

432. acetylation of cysteine-conjugate-acetaminophen in hepatocytes
   acetyl-CoA + cysteine-conjugate-acetaminophen => CoA + H+ + acetaminophen-mercapturate-conjugate/N-acetyl-cysteine-acetaminophen  (cytosol)
   Evidence: PMID 11215692

433. efflux of acetaminophen-mercapturate-conjugate from enterocytes into portal blood
   ATP [cytosol] + H2O [cytosol] + acetaminophen-mercapturate-conjugate/N-acetyl-cysteine-acetaminophen [cytosol] => ADP [cytosol] + H+ [cytosol] + Pi [cytosol] + acetaminophen-mercapturate-conjugate/N-acetyl-cysteine-acetaminophen [extracellular]
   Genes: ABCC3
   Note: https://link.springer.com/chapter/10.1007/978-1-4419-0840-7_2

434. uptake of acetaminophen-mercapturate-conjugate by the hepatocytes
   ATP [cytosol] + H2O [cytosol] + acetaminophen-mercapturate-conjugate/N-acetyl-cysteine-acetaminophen [extracellular] => ADP [cytosol] + H+ [cytosol] + Pi [cytosol] + acetaminophen-mercapturate-conjugate/N-acetyl-cysteine-acetaminophen [cytosol]
   Genes: ABCC3
   Note: https://link.springer.com/chapter/10.1007/978-1-4419-0840-7_2

435. efflux of cysteine-conjugate-acetaminophen into hepatic vein
   ATP [cytosol] + H2O [cytosol] + cysteine-conjugate-acetaminophen [cytosol] => ADP [cytosol] + H+ [cytosol] + Pi [cytosol] + cysteine-conjugate-acetaminophen [extracellular]
   Evidence: PMID 1026559, 11215692

436. alternative pathway for formation of AM19 from AM1 in hepatocytes, EC 1.14.13.-, 1.14.14.1
   H+ + NADPH + O2 + AM1 (cyclosporine) => H2O + NADP+ + AM19 (cyclosporine)  (endoplasmic reticulum)
   Genes: CYP3A4 [CYP3A74]
   Evidence: PMID 8595701

437. AM19CSitr
   AM19 (cyclosporine) [endoplasmic reticulum] <=> AM19 (cyclosporine) [cytosol]

438. efflux of AM19-cyclosporine into bile
   ATP [cytosol] + H2O [cytosol] + AM19 (cyclosporine) [cytosol] => ADP [cytosol] + H+ [cytosol] + Pi [cytosol] + AM19 (cyclosporine) [extracellular]
   Evidence: PMID 8361996, 8595701, 3276417, 1788988
   Note: https://link.springer.com/chapter/10.1007/978-1-4419-0840-7_2

439. efflux of AM19-cyclosporine into hepatic vein
   AM19 (cyclosporine) [cytosol] <=> AM19 (cyclosporine) [extracellular]
   Evidence: PMID 8361996, 8595701, 3276417, 1788988
   Note: https://link.springer.com/chapter/10.1007/978-1-4419-0840-7_2

440. oxidation of AM9 to AM19 (cyclosporine) in hepatocytes
   H+ + NADPH + O2 + AM9 (cyclosporine) => H2O + NADP+ + AM19 (cyclosporine)  (endoplasmic reticulum)
   Evidence: PMID 8361996, 2568911, 10503812

441. demethylation of AM1A to AM1A4N in hepatocytes
   H+ + SAH + AM1A (cyclosporine) => SAM + AM1A4N (cyclosporine)  (cytosol)
   Evidence: PMID 8361996, 2568911, 10503812

442. efflux of AM1A4N-cyclosporine into bile
   ATP [cytosol] + H2O [cytosol] + AM1A4N (cyclosporine) [cytosol] => ADP [cytosol] + H+ [cytosol] + Pi [cytosol] + AM1A4N (cyclosporine) [extracellular]
   Evidence: PMID 1788988, 8361996, 8595701, 3276417
   Note: https://link.springer.com/chapter/10.1007/978-1-4419-0840-7_2

443. oxidation of AM1c to AM1Ac in hepatocytes (alternative mechanism)
   O2 + AM1c (cyclosporine) => H+ + H2O + AM1Ac (cyclosporine)  (endoplasmic reticulum)
   Evidence: PMID 8595701, 8361996

444. formation of AM1A-cyclosporine in hepatocytes
   NADPH + O2 + AM1AL (cyclosporine) => H2O + NADP+ + AM1A (cyclosporine)  (endoplasmic reticulum)
   Evidence: PMID 8361996, 2568911, 10503812

445. AM1ACSitr
   AM1A (cyclosporine) [endoplasmic reticulum] <=> AM1A (cyclosporine) [cytosol]

446. efflux of AM1A-cyclosporine into bile
   ATP [cytosol] + H2O [cytosol] + AM1A (cyclosporine) [cytosol] => ADP [cytosol] + H+ [cytosol] + Pi [cytosol] + AM1A (cyclosporine) [extracellular]
   Evidence: PMID 8361996, 8595701, 3276417, 1788988
   Note: https://link.springer.com/chapter/10.1007/978-1-4419-0840-7_2

447. efflux of AM1A (cyclosporine) into portal blood
   AM1A (cyclosporine) [cytosol] <=> AM1A (cyclosporine) [extracellular]
   Evidence: PMID 8849485, 1389941, 8361996, 8595701

448. formation of AM1AL-cyclosporine in hepatocytes
   NADP+ + AM1 (cyclosporine) => H+ + NADPH + AM1AL (cyclosporine)  (cytosol)
   Evidence: PMID 8361996, 2568911, 10503812

449. efflux of AM1AL-cyclosporine into bile
   ATP [cytosol] + H2O [cytosol] + AM1AL (cyclosporine) [cytosol] => ADP [cytosol] + H+ [cytosol] + Pi [cytosol] + AM1AL (cyclosporine) [extracellular]
   Evidence: PMID 1788988, 8361996, 8595701, 3276417
   Note: https://link.springer.com/chapter/10.1007/978-1-4419-0840-7_2

450. efflux of AM1AL (cyclosporine) into portal blood
   AM1AL (cyclosporine) [cytosol] <=> AM1AL (cyclosporine) [extracellular]
   Evidence: PMID 8849485, 1389941, 8361996, 8595701

451. AM1ALCSitr
   AM1AL (cyclosporine) [cytosol] <=> AM1AL (cyclosporine) [endoplasmic reticulum]

452. demethylation of AM1c9 to AM1c4N9 in hepatocytes (alternative mechanism)
   H+ + SAH + AM1c9 (cyclosporine) => SAM + AM1c4N9 (cyclosporine)  (cytosol)
   Evidence: PMID 8595701, 8361996

453. efflux of AM1c4N9-cyclosporine into bile
   ATP [cytosol] + H2O [cytosol] + AM1c4N9 (cyclosporine) [cytosol] => ADP [cytosol] + H+ [cytosol] + Pi [cytosol] + AM1c4N9 (cyclosporine) [extracellular]
   Evidence: PMID 1788988, 8361996, 8595701, 3276417
   Note: https://link.springer.com/chapter/10.1007/978-1-4419-0840-7_2

454. oxidation of AM1c to AM1c9 in hepatocytes (alternative mechanism)
   H+ + NADPH + O2 + AM1c (cyclosporine) => H2O + NADP+ + AM1c9 (cyclosporine)  (endoplasmic reticulum)
   Evidence: PMID 8595701, 8361996

455. AM1C9CSitr
   AM1c9 (cyclosporine) [endoplasmic reticulum] <=> AM1c9 (cyclosporine) [cytosol]

456. efflux of AM1c9-cyclosporine into bile
   ATP [cytosol] + H2O [cytosol] + AM1c9 (cyclosporine) [cytosol] => ADP [cytosol] + H+ [cytosol] + Pi [cytosol] + AM1c9 (cyclosporine) [extracellular]
   Evidence: PMID 8361996, 8595701, 3276417, 1788988
   Note: https://link.springer.com/chapter/10.1007/978-1-4419-0840-7_2

457. efflux of AM1c9-cyclosporine into hepatic vein
   AM1c9 (cyclosporine) [cytosol] <=> AM1c9 (cyclosporine) [extracellular]
   Evidence: PMID 8361996, 8595701, 3276417, 1788988
   Note: https://link.springer.com/chapter/10.1007/978-1-4419-0840-7_2

458. oxidation of cyclosporine to AM1c in hepatocytes
   H+ + NADPH + O2 + cyclosporine => H2O + NADP+ + AM1c (cyclosporine)  (endoplasmic reticulum)
   Evidence: PMID 8361996, 2568911, 10503812

459. glucuronidation of AM1c in hepatocytes
   UDP-glucuronate + AM1c (cyclosporine) => H+ + UDP + AM1c-glucuronide (cyclosporine)  (endoplasmic reticulum)
   Evidence: PMID 8361996

460. AM1CCSitr
   AM1c (cyclosporine) [endoplasmic reticulum] <=> AM1c (cyclosporine) [cytosol]

461. efflux of AM1c-cyclosporine into bile
   ATP [cytosol] + H2O [cytosol] + AM1c (cyclosporine) [cytosol] => ADP [cytosol] + H+ [cytosol] + Pi [cytosol] + AM1c (cyclosporine) [extracellular]
   Evidence: PMID 8361996, 8595701, 3276417, 1788988
   Note: https://link.springer.com/chapter/10.1007/978-1-4419-0840-7_2

462. efflux of AM1c-cyclosporine into hepatic vein
   AM1c (cyclosporine) [cytosol] <=> AM1c (cyclosporine) [extracellular]
   Evidence: PMID 8361996, 8595701, 3276417, 1788988
   Note: https://link.springer.com/chapter/10.1007/978-1-4419-0840-7_2

463. oxidation of cyclosporine to AM1 in hepatocytes, EC 1.14.13.-, 1.14.14.1
   H+ + NADPH + O2 + cyclosporine => H2O + NADP+ + AM1 (cyclosporine)  (endoplasmic reticulum)
   Genes: CYP3A4 [CYP3A74]
   Evidence: PMID 8361996, 2568911, 10503812

464. AM1CSAitr
   AM1 (cyclosporine) [endoplasmic reticulum] <=> AM1 (cyclosporine) [cytosol]

465. efflux of AM1 (cyclosporine) into portal blood
   AM1 (cyclosporine) [cytosol] <=> AM1 (cyclosporine) [extracellular]
   Evidence: PMID 8849485, 1389941, 8361996, 8595701

466. efflux of AM1-cyclosporine into bile
   ATP [cytosol] + H2O [cytosol] + AM1 (cyclosporine) [cytosol] => ADP [cytosol] + H+ [cytosol] + Pi [cytosol] + AM1 (cyclosporine) [extracellular]
   Evidence: PMID 8361996, 8595701, 3276417, 1788988
   Note: https://link.springer.com/chapter/10.1007/978-1-4419-0840-7_2

467. demethylation of AM9 to AM4N9 in hepatocytes
   H+ + SAH + AM9 (cyclosporine) => SAM + AM4N9 (cyclosporine)  (cytosol)
   Evidence: PMID 8361996, 2568911, 10503812

468. efflux of AM4N9-cyclosporine into hepatic vein
   AM4N9 (cyclosporine) [cytosol] <=> AM4N9 (cyclosporine) [extracellular]
   Evidence: PMID 8361996, 8595701, 3276417, 1788988
   Note: https://link.springer.com/chapter/10.1007/978-1-4419-0840-7_2

469. efflux of AM4N9-cyclosporine into bile
   ATP [cytosol] + H2O [cytosol] + AM4N9 (cyclosporine) [cytosol] => ADP [cytosol] + H+ [cytosol] + Pi [cytosol] + AM4N9 (cyclosporine) [extracellular]
   Evidence: PMID 8361996, 8595701, 3276417, 1788988
   Note: https://link.springer.com/chapter/10.1007/978-1-4419-0840-7_2

470. AM4N9CSitr
   AM4N9 (cyclosporine) [endoplasmic reticulum] <=> AM4N9 (cyclosporine) [cytosol]

471. oxidation of AM4N to AM4N9 in hepatocytes
   H+ + NADPH + O2 + AM4N (cyclosporine) => H2O + NADP+ + AM4N9 (cyclosporine)  (endoplasmic reticulum)
   Evidence: PMID 8361996, 2568911, 10503812

472. demethylation of cyclosporine to AM4N in hepatocytes
   H+ + SAH + cyclosporine => SAM + AM4N (cyclosporine)  (cytosol)
   Evidence: PMID 8361996, 2568911, 10503812

473. efflux of AM4N-cyclosporine into bile
   ATP [cytosol] + H2O [cytosol] + AM4N (cyclosporine) [cytosol] => ADP [cytosol] + H+ [cytosol] + Pi [cytosol] + AM4N (cyclosporine) [extracellular]
   Evidence: PMID 8361996, 8595701, 3276417, 1788988
   Note: https://link.springer.com/chapter/10.1007/978-1-4419-0840-7_2

474. efflux of AM4N (cyclosporine) into portal blood
   AM4N (cyclosporine) [cytosol] <=> AM4N (cyclosporine) [extracellular]
   Evidence: PMID 8849485, 1389941, 8361996, 8595701

475. AM4NCSitr
   AM4N (cyclosporine) [cytosol] <=> AM4N (cyclosporine) [endoplasmic reticulum]

476. oxidation of cyclosporine to AM9 in hepatocytes, EC 1.14.13.-, 1.14.14.1
   H+ + NADPH + O2 + cyclosporine => H2O + NADP+ + AM9 (cyclosporine)  (endoplasmic reticulum)
   Genes: CYP3A4 [CYP3A74]
   Evidence: PMID 8361996, 2568911, 10503812

477. AM9CSAitr
   AM9 (cyclosporine) [endoplasmic reticulum] <=> AM9 (cyclosporine) [cytosol]

478. efflux of AM9-cyclosporine into bile
   ATP [cytosol] + H2O [cytosol] + AM9 (cyclosporine) [cytosol] => ADP [cytosol] + H+ [cytosol] + Pi [cytosol] + AM9 (cyclosporine) [extracellular]
   Evidence: PMID 8361996, 8595701, 3276417, 1788988
   Note: https://link.springer.com/chapter/10.1007/978-1-4419-0840-7_2

479. efflux of AM9 (cyclosporine) into portal blood
   AM9 (cyclosporine) [cytosol] <=> AM9 (cyclosporine) [extracellular]
   Evidence: PMID 8849485, 1389941, 8361996, 8595701

480. excretion of carboxy-gliclazide into bile
   ATP [cytosol] + H2O [cytosol] + carboxy-gliclazide [cytosol] => ADP [cytosol] + H+ [cytosol] + Pi [cytosol] + carboxy-gliclazide [extracellular]
   Evidence: PMID 1794262

481. excretion of carboxy-gliclazide into hepatic vein
   carboxy-gliclazide [cytosol] <=> carboxy-gliclazide [extracellular]
   Evidence: PMID 8825191

482. oxidation of methyl-hydroxy-gliclazide to carboxy-gliclazide in hepatocytes
   O2 + Methyl-hydroxy-gliclazide => H+ + H2O + carboxy-gliclazide  (endoplasmic reticulum)
   Evidence: PMID 18204476, 1794262, 17517049, 8825191, 3984386

483. CRGLZitr
   carboxy-gliclazide [endoplasmic reticulum] <=> carboxy-gliclazide [cytosol]

484. hydroxylation of cerivastatin-M1 to M24 in hepatocytes, EC 1.14.14.1, 1.14.13.-
   H+ + NADPH + O2 + cerivastatin-M1 => H2O + NADP+ + cerivastatin-M24  (endoplasmic reticulum)
   Genes: CYP3A4 [CYP3A74]
   Evidence: PMID 10976657, 12433802, 9172950, 10976657, 20739906, 9804052, 11129127

485. CRVSM24itr
   cerivastatin-M24 [endoplasmic reticulum] <=> cerivastatin-M24 [cytosol]

486. efflux of cerivastatin-M24 into bile
   ATP [cytosol] + H2O [cytosol] + cerivastatin-M24 [cytosol] => ADP [cytosol] + H+ [cytosol] + Pi [cytosol] + cerivastatin-M24 [extracellular]
   Genes: ABCG2
   Note: https://link.springer.com/chapter/10.1007/978-1-4419-0840-7_2

487. exit of cerivastatin-M24 into hepatic vein
   cerivastatin-M24 [cytosol] <=> cerivastatin-M24 [extracellular]
   Evidence: PMID 10976657

488. exit of cerivastatin-M1 into hepatic vein
   cerivastatin-M1 [cytosol] <=> cerivastatin-M1 [extracellular]
   Evidence: PMID 10976657

489. demethylation of cerivastatin-M23 to M24 in hepatocytes, EC 1.14.14.1, 1.14.13.-
   2 H+ + NADPH + O2 + SAH + cerivastatin-M23 => H2O2 + NADP+ + SAM + cerivastatin-M24  (endoplasmic reticulum)
   Genes: CYP3A4 [CYP3A74]
   Evidence: PMID 10976657, 12433802, 9172950, 10976657, 20739906, 9804052, 11129127

490. cerivastatin uptake by hepatocytes by active transport
   ATP [cytosol] + H2O [cytosol] + cerivastatin [extracellular] => ADP [cytosol] + H+ [cytosol] + Pi [cytosol] + cerivastatin [cytosol]
   Evidence: PMID 10976657

491. efflux of cerivastatin by P-gp or BCRP from the enterocytes into lumen, EC 3.6.3.44
   ATP [cytosol] + H2O [cytosol] + cerivastatin [cytosol] => ADP [cytosol] + H+ [cytosol] + Pi [cytosol] + cerivastatin [extracellular]
   Genes: ABCG2 or ABCB1
   Evidence: PMID 20103563

492. cerivastatin uptake by enterocytes
   cerivastatin [extracellular] <=> cerivastatin [cytosol]
   Evidence: PMID 10976657

493. CRVSitr
   cerivastatin [cytosol] <=> cerivastatin [endoplasmic reticulum]

494. demethylation of cerivastatin to M1 in hepatocytes, EC 1.14.14.1, 1.14.13.-
   2 H+ + NADPH + O2 + SAH + cerivastatin => H2O2 + NADP+ + SAM + cerivastatin-M1  (endoplasmic reticulum)
   Genes: CYP3A4 [CYP3A74]
   Evidence: PMID 12433802, 9172950, 10976657, 20739906, 9804052, 11129127

495. glucuronidation of cerivastatin-M1, EC 2.4.1.17
   UDP-glucuronate + cerivastatin-M1 => H+ + UDP + cerivastatin-M1-glucuronide  (endoplasmic reticulum)
   Genes: UGT1A1
   Evidence: PMID 9172950, 11950779, 15801541

496. beta-glucuronidase of cerivastatin-M1-glucuronide to M1 form, EC 3.2.1.31
   H2O + cerivastatin-M1-glucuronide => glucuronate + cerivastatin-M1  (endoplasmic reticulum)
   Genes: GUSB
   Evidence: PMID 9172950, 11950779, 15801541

497. spontaneous conversion of glucuronide to cerivastatin-M22 in hepatocytes
   SAM + cerivastatin-M1-glucuronide => glucuronate + H+ + SAH + cerivastatin-M22  (endoplasmic reticulum)
   Evidence: PMID 9172950, 11950779, 15801541

498. CRVSM22itr
   cerivastatin-M22 [endoplasmic reticulum] <=> cerivastatin-M22 [cytosol]

499. de-lactonization of cerivastatin-M22 to cerivastatin-M1 in hepatocytes
   H+ + H2O + SAH + cerivastatin-M22 => SAM + cerivastatin-M1  (cytosol)
   Evidence: PMID 9172950, 11950779, 15801541

500. efflux of cerivastatin-M1 into bile
   ATP [cytosol] + H2O [cytosol] + cerivastatin-M1 [cytosol] => ADP [cytosol] + H+ [cytosol] + Pi [cytosol] + cerivastatin-M1 [extracellular]
   Genes: ABCG2
   Note: https://link.springer.com/chapter/10.1007/978-1-4419-0840-7_2

501. beta-glucuronidase of cerivastatin-M23-glucuronide to M23 form, EC 3.2.1.31
   H2O + cerivastatin-M23-glucuronide => glucuronate + cerivastatin-M23  (endoplasmic reticulum)
   Genes: GUSB
   Evidence: PMID 9172950, 11950779, 15801541

502. glucuronidation of cerivastatin-M23, EC 2.4.1.17
   UDP-glucuronate + cerivastatin-M23 => H+ + UDP + cerivastatin-M23-glucuronide  (endoplasmic reticulum)
   Genes: UGT1A1
   Evidence: PMID 9172950, 11950779, 15801541

503. spontaneous conversion of glucuronide to cerivastatin-M31 in hepatocytes
   SAM + cerivastatin-M23-glucuronide => glucuronate + H+ + SAH + cerivastatin-M31  (endoplasmic reticulum)
   Evidence: PMID 9172950, 11950779, 15801541

504. uptake of cyclosporine by the enterocytes
   cyclosporine [extracellular] <=> cyclosporine [cytosol]
   Evidence: PMID 1540489

505. efflux of cyclosporine by P-gp from the enterocytes into lumen, EC 3.6.3.44
   ATP [cytosol] + H2O [cytosol] + cyclosporine [cytosol] => ADP [cytosol] + H+ [cytosol] + Pi [cytosol] + cyclosporine [extracellular]
   Genes: ABCB1
   Evidence: PMID 20103563

506. CSAitr
   cyclosporine [cytosol] <=> cyclosporine [endoplasmic reticulum]

507. excretion of dehydro-gliclazide into bile
   ATP [cytosol] + H2O [cytosol] + dehydro-gliclazide [cytosol] => ADP [cytosol] + H+ [cytosol] + Pi [cytosol] + dehydro-gliclazide [extracellular]
   Evidence: PMID 1794262

508. excretion of dehydro-gliclazide into hepatic vein
   dehydro-gliclazide [cytosol] <=> dehydro-gliclazide [extracellular]
   Evidence: PMID 8825191

509. dehydrogenation of gliclazide to dehydro-gliclazide in hepatocytes
   NADP+ + Gliclazide => H+ + NADPH + dehydro-gliclazide  (cytosol)
   Evidence: PMID 8825191

510. formation of epoxy derivative of tacrolimus in hepatocytes
   3 H+ + O2 + 3 SAH + Tacrolimus => 3 SAM + 31-O-Desmethyl,19-Hydroxy,37, 39-Epoxy-tacrolimus  (endoplasmic reticulum)
   Evidence: PMID 12190331, 7536652, 17965516, 16501005

511. excretion of gliclazide into bile
   ATP [cytosol] + H2O [cytosol] + Gliclazide [cytosol] => ADP [cytosol] + H+ [cytosol] + Pi [cytosol] + Gliclazide [extracellular]
   Evidence: PMID 1794262

512. uptake of gliclazide into enterocytes
   Gliclazide [extracellular] <=> Gliclazide [cytosol]
   Evidence: PMID 18844675, 1794262

513. GLZitr
   Gliclazide [cytosol] <=> Gliclazide [endoplasmic reticulum]

514. oxidation of gliclazide to methyl-hydroxy-gliclazide in hepatocytes, EC 1.14.13.-, 1.14.14.1
   H+ + NADPH + O2 + Gliclazide => H2O + NADP+ + Methyl-hydroxy-gliclazide  (endoplasmic reticulum)
   Genes: CYP2C18 [CYP2C90]
   Evidence: PMID 18204476, 1794262, 17517049, 8825191, 3984386

515. MHGLZitr
   Methyl-hydroxy-gliclazide [endoplasmic reticulum] <=> Methyl-hydroxy-gliclazide [cytosol]

516. excretion of Methyl-hydroxy-gliclazide into bile
   ATP [cytosol] + H2O [cytosol] + Methyl-hydroxy-gliclazide [cytosol] => ADP [cytosol] + H+ [cytosol] + Pi [cytosol] + Methyl-hydroxy-gliclazide [extracellular]
   Evidence: PMID 1794262

517. excretion of Methyl-hydroxy-gliclazide into hepatic vein
   Methyl-hydroxy-gliclazide [cytosol] <=> Methyl-hydroxy-gliclazide [extracellular]
   Evidence: PMID 8825191

518. reconversion of open acid form to lactone form of lovastatin
   ATP + lovastatin-hydroxyacid form => AMP + PPi + lovastatin lactone form  (cytosol)
   Evidence: PMID 11560866, 7905377, 11950779

519. conversion of pro-durg lovastatin to active hydroxyacid form in hepatocytes, EC 3.1.1.2
   H2O + lovastatin lactone form => H+ + lovastatin-hydroxyacid form  (cytosol)
   Genes: PON3
   Evidence: PMID 9929499, 15772423, 1929403

520. efflux of lovastatin acid by P-gp from the enterocytes into lumen, EC 3.6.3.44
   ATP [cytosol] + H2O [cytosol] + lovastatin-hydroxyacid form [cytosol] => ADP [cytosol] + H+ [cytosol] + Pi [cytosol] + lovastatin-hydroxyacid form [extracellular]
   Genes: ABCB1
   Evidence: PMID 20103563

521. LVSTACIDitr
   lovastatin-hydroxyacid form [cytosol] <=> lovastatin-hydroxyacid form [endoplasmic reticulum]

522. hydroxylation of lovastatin-hydroxyacid form to 6-beta-hydroxy-lovastatin-acid form, EC 1.14.13.-, 1.14.14.1
   H+ + NADPH + O2 + lovastatin-hydroxyacid form => H2O + NADP+ + 6'-beta-hydroxy-lovastatin-acid form  (endoplasmic reticulum)
   Genes: CYP3A4 [CYP3A74]
   Evidence: PMID 15998357

523. hydroxylation of lovastatin-hydroxyacid form to 6-beta-hydroxy-lovastatin-acid form, EC 1.14.13.-, 1.14.14.1
   H+ + NADPH + O2 + lovastatin-hydroxyacid form => 2 H2O + NADP+ + 6'-exomethylene-lovastatin-acid form  (endoplasmic reticulum)
   Genes: CYP3A4 [CYP3A74]
   Evidence: PMID 15998357

524. efflux of lovastatin lactone by P-gp from the enterocytes into lumen, EC 3.6.3.44
   ATP [cytosol] + H2O [cytosol] + lovastatin lactone form [cytosol] => ADP [cytosol] + H+ [cytosol] + Pi [cytosol] + lovastatin lactone form [extracellular]
   Genes: ABCB1
   Evidence: PMID 20103563

525. uptake of lovastatin by enterocytes
   lovastatin lactone form [extracellular] <=> lovastatin lactone form [cytosol]
   Evidence: PMID 16714062

526. LVSTitr
   lovastatin lactone form [cytosol] <=> lovastatin lactone form [endoplasmic reticulum]

527. oxidation of lovastatin to 3-hydroxy-lovastatin in hepatocytes, EC 1.14.13.-, 1.14.14.1
   H+ + NADPH + O2 + lovastatin lactone form => H2O + NADP+ + 3''-hydroxy-lovastatin lactone form  (endoplasmic reticulum)
   Genes: CYP3A4 [CYP3A74]
   Evidence: PMID 1929403, 15998357, 11029845

528. 3HLVSTitr
   3''-hydroxy-lovastatin lactone form [endoplasmic reticulum] <=> 3''-hydroxy-lovastatin lactone form [cytosol]

529. oxidation of lovastatin to 6-beta-hydroxy-lovastatin in hepatocytes, EC 1.14.13.-, 1.14.14.1
   H+ + NADPH + O2 + lovastatin lactone form => H2O + NADP+ + 6'-beta-hydroxy-lovastatin lactone form  (endoplasmic reticulum)
   Genes: CYP3A4 [CYP3A74]
   Evidence: PMID 1929403, 15998357, 11029845

530. oxidation of lovastatin to 6-exomethylene-lovastatin in hepatocytes, EC 1.14.13.-, 1.14.14.1
   H+ + NADPH + O2 + lovastatin lactone form => 2 H2O + NADP+ + 6'-exomethylene-lovastatin lactone form  (endoplasmic reticulum)
   Genes: CYP3A4 [CYP3A74]
   Evidence: PMID 1929403, 15998357, 11029845

531. efflux of midazolam-glucuronide into hepatic vein
   Midazolam-glucuronide [cytosol] <=> Midazolam-glucuronide [extracellular]
   Evidence: PMID 18256203, 7199324

532. uptake of midazolam by enterocytes
   Midazolam [extracellular] <=> Midazolam [cytosol]
   Evidence: PMID 17498391

533. efflux of midazolam by P-gp from the enterocytes into lumen, EC 3.6.3.44
   ATP [cytosol] + H2O [cytosol] + Midazolam [cytosol] => ADP [cytosol] + H+ [cytosol] + Pi [cytosol] + Midazolam [extracellular]
   Genes: ABCB1
   Evidence: PMID 12751631

534. MDZitr
   Midazolam [cytosol] <=> Midazolam [endoplasmic reticulum]

535. MDZGLChr
   UDP-glucuronate + Midazolam => UDP + Midazolam-glucuronide  (endoplasmic reticulum)

536. MDZGLCitr
   Midazolam-glucuronide [endoplasmic reticulum] <=> Midazolam-glucuronide [cytosol]

537. efflux of simvastatin dihydroxy acid form into bile
   ATP [cytosol] + H2O [cytosol] + simvastatin dihydroxy acid form [cytosol] => ADP [cytosol] + H+ [cytosol] + Pi [cytosol] + simvastatin dihydroxy acid form [extracellular]
   Genes: ABCB1
   Evidence: PMID 19482594, 16321621, 15497697
   Note: ISBN:9780071769396

538. efflux of simvastatin dihydroxy acid form into hepatic vein
   simvastatin dihydroxy acid form [cytosol] <=> simvastatin dihydroxy acid form [extracellular]
   Evidence: PMID 1971563

539. beta-glucuronidation of simvastatin-acyl-glucuronide to simvastatin dihydroxy acid form, EC 3.2.1.31
   H2O + simvastatin-acyl-glucuronide => glucuronate + H+ + simvastatin dihydroxy acid form  (endoplasmic reticulum)
   Genes: GUSB
   Evidence: PMID 11950779

540. glucuronidation of the open acid form of simvastatin, EC 2.4.1.17
   UDP-glucuronate + simvastatin dihydroxy acid form => UDP + simvastatin-acyl-glucuronide  (endoplasmic reticulum)
   Genes: UGT1A1
   Evidence: PMID 11950779

541. spontaneous conversion of glucuronide to lactone form of simvastatin
   simvastatin-acyl-glucuronide => glucuronate + simvastatin lactone form  (endoplasmic reticulum)
   Evidence: PMID 11950779

542. SMVitr
   simvastatin lactone form [cytosol] <=> simvastatin lactone form [endoplasmic reticulum]

543. SMVACIDitr
   simvastatin dihydroxy acid form [cytosol] <=> simvastatin dihydroxy acid form [endoplasmic reticulum]

544. efflux of simvastatin by P-gp from the enterocytes into lumen, EC 3.6.3.44
   ATP [cytosol] + H2O [cytosol] + simvastatin lactone form [cytosol] => ADP [cytosol] + H+ [cytosol] + Pi [cytosol] + simvastatin lactone form [extracellular]
   Genes: ABCB1
   Evidence: PMID 15616150

545. uptake of simvastatin by enterocytes
   simvastatin lactone form [extracellular] <=> simvastatin lactone form [cytosol]
   Evidence: PMID 16714062

546. conversion of simvastatin pro-drug to active form, EC 3.1.1.2
   H2O + simvastatin lactone form => H+ + simvastatin dihydroxy acid form  (cytosol)
   Genes: PON3
   Evidence: PMID 1976071, 9321523, 1971563, 11950779

547. conversion of open acid form to lactone form of simvastatin
   ATP + simvastatin dihydroxy acid form => AMP + PPi + simvastatin lactone form  (cytosol)
   Evidence: PMID 11950779

548. uptake of tacrolimus by enterocytes
   Tacrolimus [extracellular] <=> Tacrolimus [cytosol]
   Evidence: PMID 12676880

549. efflux of tacrolimus into intestinal lumen by P-gp
   ATP [cytosol] + H2O [cytosol] + Tacrolimus [cytosol] => ADP [cytosol] + H+ [cytosol] + Pi [cytosol] + Tacrolimus [extracellular]
   Genes: ABCB1
   Note: https://link.springer.com/chapter/10.1007/978-1-4419-0840-7_2

550. TACRitr
   Tacrolimus [cytosol] <=> Tacrolimus [endoplasmic reticulum]

Subsystem: Drug metabolism